One subsystem of Oleispira_sp_MAG_01_testmultiplegenomes (TheMEMOLab/SalmonMicrobialGenomeAtlas_SMGA), a genome-scale metabolic model of an organism or community that the file does not name: 5 reactions and 5 genes.
The model file names no subsystems; reactions are grouped by the subsystem or pathway that their identifiers have in BiGG, VMH, KEGG or MetaCyc, so a group may be only a fragment of its pathway.

reaction | equation | compartment | EC | gene rule | PMID
adenylyl molybdopterin molybdate molybdate transferase AMP forming | H+ + Molybdate + 5'-O-{[({[(5aR,8R,9aR)-2-amino-4-oxo-6-sulfanyl-7-sulfido-3,5,5a,8,9a,10-hexahydro-4H-pyrano[3,2-g]pteridin-8-yl]methoxy}phosphinato)oxy]phosphinato}adenosine -> H2O + AMP + Mo-molybdopterin | cytosol | 2.10.1.1 | Oleispira_sp._MAG_01__testmultiplegenomes.RAST.CDS.1729 | -
adenylyltransferase and sulfurtransferase MOCS3 | Diphosphate + Carboxyadenylated-MPT-synthases -> ATP + cpd27484 | cytosol | 2.7.7.80 | Oleispira_sp._MAG_01__testmultiplegenomes.RAST.CDS.473 | -
thiocarboxylated molybdopterin synthase cyclic pyranopterin monophosphate sulfurtransferase | 2 cpd27484 + M02488 -> H2O + 8-amino-2,12,12-trihydroxy-4,4a,5a,6,9,10,11,11a,12,12a-decahydro-[1,3,2]dioxaphosphinino[4',5':5,6]pyrano[3,2-g]pteridine 2-oxide + 2 Thiocarboxylated-MPT-synthases | cytosol | 2.8.1.12 | Oleispira_sp._MAG_01__testmultiplegenomes.RAST.CDS.1682 | -
R_rxn45996 | H2O + (8S)-3',8-cyclo-7,8-dihydroguanosine 5'-triphosphate <-> Diphosphate + 8-amino-2,12,12-trihydroxy-4,4a,5a,6,9,10,11,11a,12,12a-decahydro-[1,3,2]dioxaphosphinino[4',5':5,6]pyrano[3,2-g]pteridine 2-oxide | cytosol | 4.6.1.17 | Oleispira_sp._MAG_01__testmultiplegenomes.RAST.CDS.1727 | -
R_rxn45425 | S-Adenosyl-L-methionine + GTP + A(H2) <-> H+ + L-Methionine + 5'-Deoxyadenosine + an oxidized electron carrier + (8S)-3',8-cyclo-7,8-dihydroguanosine 5'-triphosphate | cytosol | 4.1.99.22 | Oleispira_sp._MAG_01__testmultiplegenomes.RAST.CDS.3421 | -

Subsystem: molybdenum cofactor biosynthesis